protein ubiquitination in an organism or community that the file does not name
Subsystem of Model Exported from COBRA Toolbox (duartetorreserick/Genome-scale_metabolic_reconstruction), a genome-scale metabolic model of an organism or community that the file does not name. It holds 6 reactions and 644 genes.
The model file names no subsystems; reactions are grouped by the subsystem or pathway that their identifiers have in BiGG, VMH, KEGG or MetaCyc, so a group may be only a fragment of its pathway.

- an [E2 ubiquitin-conjugating enzyme]-S-ubiquitinyl-L-cysteine + a [protein]-L-lysine <-> H+ + an [E2 ubiquitin-conjugating enzyme]-L-cysteine + a [protein]-N6-monoubiquitinyl-L-lysine in the cytosol. RXN-15561 (EC 2.3.2.27), encoded by G_PHVUL.010G052600 or G_PHVUL.010G092500 or G_PHVUL.010G083100 or G_PHVUL.010G099400 or G_PHVUL.010G134200 or G_PHVUL.010G002000 or G_PHVUL.010G101100 or G_PHVUL.010G104100 or G_PHVUL.010G124100 or G_PHVUL.010G165000 or G_PHVUL.010G019900 or G_PHVUL.010G049700 or G_PHVUL.010G111100 or G_PHVUL.010G116400 or G_PHVUL.010G122600 or G_PHVUL.010G083200 or G_PHVUL.010G100500 or G_PHVUL.010G122500 or G_PHVUL.010G088800 or G_PHVUL.010G092100 or G_PHVUL.010G113700 or G_PHVUL.010G124200 or G_PHVUL.010G029900 or G_PHVUL.010G100901 or G_PHVUL.010G124500 or G_PHVUL.010G005300 or G_PHVUL.010G041800 or G_PHVUL.010G111200 or G_PHVUL.010G119800 or G_PHVUL.010G062700 or G_PHVUL.010G105200 or G_PHVUL.010G132300 or G_PHVUL.003G087900 or G_PHVUL.003G132600 or G_PHVUL.010G129300 or G_PHVUL.003G019050 or G_PHVUL.003G022200 or G_PHVUL.003G150700 or G_PHVUL.003G277700 or G_PHVUL.003G107100 or G_PHVUL.003G198400 or G_PHVUL.003G199700 or G_PHVUL.003G204300 or G_PHVUL.003G211600 or G_PHVUL.003G242600 or G_PHVUL.003G284600 or G_PHVUL.003G047600 or G_PHVUL.003G048200 or G_PHVUL.003G276800 or G_PHVUL.003G084700 or G_PHVUL.003G098100 or G_PHVUL.003G188700 or G_PHVUL.003G123200 or G_PHVUL.003G174300 or G_PHVUL.003G227200 or G_PHVUL.003G263100 or G_PHVUL.003G006700 or G_PHVUL.003G229800 or G_PHVUL.003G242700 or G_PHVUL.003G008600 or G_PHVUL.003G053400 or G_PHVUL.003G138252 or G_PHVUL.003G019100 or G_PHVUL.003G167400 or G_PHVUL.003G242800 or G_PHVUL.003G267100 or G_PHVUL.003G284300 or G_PHVUL.003G058700 or G_PHVUL.003G222100 or G_PHVUL.003G254600 or G_PHVUL.003G125900 or G_PHVUL.003G271400 or G_PHVUL.003G088000 or G_PHVUL.003G134500 or G_PHVUL.003G286100 or G_PHVUL.003G115200 or G_PHVUL.003G181600 or G_PHVUL.003G198200 or G_PHVUL.003G160700 or G_PHVUL.003G094000 or G_PHVUL.003G194400 or G_PHVUL.003G150800 or G_PHVUL.003G082200 or G_PHVUL.003G208101 or G_PHVUL.003G233800 or G_PHVUL.003G101500 or G_PHVUL.003G150900 or G_PHVUL.003G196200 or G_PHVUL.003G039100 or G_PHVUL.003G221275 or G_PHVUL.003G034000 or G_PHVUL.003G171400 or G_PHVUL.003G199200 or G_PHVUL.L000154 or G_PHVUL.009G088200 or G_PHVUL.009G140100 or G_PHVUL.009G052500 or G_PHVUL.009G211500 or G_PHVUL.009G079300 or G_PHVUL.009G148200 or G_PHVUL.009G155300 or G_PHVUL.009G171800 or G_PHVUL.009G048000 or G_PHVUL.009G054000 or G_PHVUL.009G066000 or G_PHVUL.009G071200 or G_PHVUL.009G119200 or G_PHVUL.009G261300 or G_PHVUL.009G019300 or G_PHVUL.009G101200 or G_PHVUL.009G185000 or G_PHVUL.009G012400 or G_PHVUL.009G041900 or G_PHVUL.009G191900 or G_PHVUL.009G228900 or G_PHVUL.009G102500 or G_PHVUL.009G187100 or G_PHVUL.009G017600 or G_PHVUL.009G244700 or G_PHVUL.009G107700 or G_PHVUL.009G109000 or G_PHVUL.009G043900 or G_PHVUL.009G147700 or G_PHVUL.009G181600 or G_PHVUL.009G073300 or G_PHVUL.009G092300 or G_PHVUL.009G069600 or G_PHVUL.009G146050 or G_PHVUL.009G209800 or G_PHVUL.009G250400 or G_PHVUL.009G179700 or G_PHVUL.009G261400 or G_PHVUL.009G123100 or G_PHVUL.009G125700 or G_PHVUL.009G033900 or G_PHVUL.009G179400 or G_PHVUL.009G223100 or G_PHVUL.009G223300 or G_PHVUL.009G007400 or G_PHVUL.009G055700 or G_PHVUL.009G095100 or G_PHVUL.009G099000 or G_PHVUL.009G143000 or G_PHVUL.009G144600 or G_PHVUL.005G001800 or G_PHVUL.009G156600 or G_PHVUL.009G163700 or G_PHVUL.009G242500 or G_PHVUL.L001610 or G_PHVUL.005G115700 or G_PHVUL.005G119200 or G_PHVUL.005G152000 or G_PHVUL.005G028401 or G_PHVUL.005G031100 or G_PHVUL.005G117400 or G_PHVUL.005G119100 or G_PHVUL.005G128000 or G_PHVUL.005G016850 or G_PHVUL.005G024400 or G_PHVUL.005G020000 or G_PHVUL.005G068800 or G_PHVUL.005G076901 or G_PHVUL.005G104200 or G_PHVUL.005G135900 or G_PHVUL.005G181500 or G_PHVUL.005G183500 or G_PHVUL.005G028300 or G_PHVUL.005G042300 or G_PHVUL.005G097500 or G_PHVUL.005G102100 or G_PHVUL.005G016000 or G_PHVUL.005G027400 or G_PHVUL.005G040100 or G_PHVUL.005G071800 or G_PHVUL.005G010100 or G_PHVUL.005G027766 or G_PHVUL.005G185701 or G_PHVUL.005G028032 or G_PHVUL.005G172800 or G_PHVUL.005G008900 or G_PHVUL.005G057600 or G_PHVUL.005G065200 or G_PHVUL.005G114500 or G_PHVUL.005G129700 or G_PHVUL.005G137000 or G_PHVUL.005G019900 or G_PHVUL.005G046500 or G_PHVUL.005G069050 or G_PHVUL.005G156500 or G_PHVUL.005G010300 or G_PHVUL.005G025800 or G_PHVUL.005G101600 or G_PHVUL.005G185000 or G_PHVUL.005G025000 or G_PHVUL.005G029400 or G_PHVUL.005G070700 or G_PHVUL.005G133650 or G_PHVUL.L001629 or G_PHVUL.011G114400 or G_PHVUL.011G119730 or G_PHVUL.011G062500 or G_PHVUL.011G064400 or G_PHVUL.011G081250 or G_PHVUL.011G149000 or G_PHVUL.011G171800 or G_PHVUL.011G178300 or G_PHVUL.011G001400 or G_PHVUL.011G058800 or G_PHVUL.011G099400 or G_PHVUL.011G115900 or G_PHVUL.011G153200 or G_PHVUL.011G169222 or G_PHVUL.011G036000 or G_PHVUL.011G125700 or G_PHVUL.011G158000 or G_PHVUL.011G078700 or G_PHVUL.011G118000 or G_PHVUL.011G168900 or G_PHVUL.011G032000 or G_PHVUL.011G048200 or G_PHVUL.011G062400 or G_PHVUL.011G098100 or G_PHVUL.011G157800 or G_PHVUL.011G170500 or G_PHVUL.011G170700 or G_PHVUL.011G171300 or G_PHVUL.011G178250 or G_PHVUL.011G126500 or G_PHVUL.011G170400 or G_PHVUL.011G178200 or G_PHVUL.011G110100 or G_PHVUL.011G171100 or G_PHVUL.011G171522 or G_PHVUL.011G072300 or G_PHVUL.011G099300 or G_PHVUL.011G115800 or G_PHVUL.011G129900 or G_PHVUL.011G171000 or G_PHVUL.011G171322 or G_PHVUL.011G179600 or G_PHVUL.011G055500 or G_PHVUL.011G064700 or G_PHVUL.011G087200 or G_PHVUL.011G032200 or G_PHVUL.011G071200 or G_PHVUL.011G170800 or G_PHVUL.011G207900 or G_PHVUL.011G215400 or G_PHVUL.011G064600 or G_PHVUL.011G067550 or G_PHVUL.011G174600 or G_PHVUL.011G179500 or G_PHVUL.011G087100 or G_PHVUL.011G168700 or G_PHVUL.011G170600 or G_PHVUL.011G179700 or G_PHVUL.011G213300 or G_PHVUL.011G087400 or G_PHVUL.011G105100 or G_PHVUL.011G171700 or G_PHVUL.011G178500 or G_PHVUL.011G049300 or G_PHVUL.011G087300 or G_PHVUL.L001603 or G_PHVUL.L001837 or G_PHVUL.008G099300 or G_PHVUL.008G125500 or G_PHVUL.008G180900 or G_PHVUL.008G027500 or G_PHVUL.008G057200 or G_PHVUL.008G060600 or G_PHVUL.008G073000 or G_PHVUL.008G105675 or G_PHVUL.008G128900 or G_PHVUL.008G148200 or G_PHVUL.008G009800 or G_PHVUL.008G060300 or G_PHVUL.008G111100 or G_PHVUL.008G165100 or G_PHVUL.008G186300 or G_PHVUL.008G238500 or G_PHVUL.008G290800 or G_PHVUL.008G191900 or G_PHVUL.008G259300 or G_PHVUL.008G134500 or G_PHVUL.008G190100 or G_PHVUL.008G250900 or G_PHVUL.008G108800 or G_PHVUL.008G112400 or G_PHVUL.008G152400 or G_PHVUL.008G266700 or G_PHVUL.008G078900 or G_PHVUL.008G104900 or G_PHVUL.008G118600 or G_PHVUL.008G177600 or G_PHVUL.008G249400 or G_PHVUL.008G106950 or G_PHVUL.008G214800 or G_PHVUL.008G204700 or G_PHVUL.008G289300 or G_PHVUL.008G059800 or G_PHVUL.008G078700 or G_PHVUL.008G134400 or G_PHVUL.008G177800 or G_PHVUL.008G099700 or G_PHVUL.008G103400 or G_PHVUL.008G128400 or G_PHVUL.008G158200 or G_PHVUL.008G002200 or G_PHVUL.008G083200 or G_PHVUL.008G214400 or G_PHVUL.008G227700 or G_PHVUL.008G071700 or G_PHVUL.008G070500 or G_PHVUL.008G222100 or G_PHVUL.008G057100 or G_PHVUL.008G036100 or G_PHVUL.008G222500 or G_PHVUL.008G234200 or G_PHVUL.008G062200 or G_PHVUL.008G141100 or G_PHVUL.008G185000 or G_PHVUL.008G189800 or G_PHVUL.008G026500 or G_PHVUL.008G177400 or G_PHVUL.004G094900 or G_PHVUL.004G098600 or G_PHVUL.004G022800 or G_PHVUL.004G156022 or G_PHVUL.004G033100 or G_PHVUL.004G139600 or G_PHVUL.004G169200 or G_PHVUL.004G018400 or G_PHVUL.004G061800 or G_PHVUL.004G006400 or G_PHVUL.004G056800 or G_PHVUL.004G078500 or G_PHVUL.004G045600 or G_PHVUL.004G118100 or G_PHVUL.004G147500 or G_PHVUL.004G118200 or G_PHVUL.004G017700 or G_PHVUL.004G032600 or G_PHVUL.004G153501 or G_PHVUL.004G177800 or G_PHVUL.004G119800 or G_PHVUL.004G033200 or G_PHVUL.007G137500 or G_PHVUL.007G169100 or G_PHVUL.L001602 or G_PHVUL.L001702 or G_PHVUL.L001802 or G_PHVUL.L001902 or G_PHVUL.L002002 or G_PHVUL.L002102 or G_PHVUL.L002202 or G_PHVUL.L002302 or G_PHVUL.L002402 or G_PHVUL.007G270500 or G_PHVUL.007G015800 or G_PHVUL.007G168300 or G_PHVUL.007G192300 or G_PHVUL.007G098000 or G_PHVUL.007G267800 or G_PHVUL.007G098100 or G_PHVUL.007G098700 or G_PHVUL.007G128200 or G_PHVUL.007G072300 or G_PHVUL.007G097800 or G_PHVUL.007G266900 or G_PHVUL.007G272200 or G_PHVUL.007G151800 or G_PHVUL.007G236500 or G_PHVUL.007G272700 or G_PHVUL.007G267700 or G_PHVUL.007G095950 or G_PHVUL.007G143600 or G_PHVUL.007G187800 or G_PHVUL.007G265800 or G_PHVUL.007G012000 or G_PHVUL.007G145500 or G_PHVUL.007G181000 or G_PHVUL.007G181800 or G_PHVUL.007G194100 or G_PHVUL.007G221300 or G_PHVUL.007G115800 or G_PHVUL.007G221700 or G_PHVUL.007G104700 or G_PHVUL.007G137600 or G_PHVUL.007G012900 or G_PHVUL.007G097700 or G_PHVUL.007G097900 or G_PHVUL.007G136300 or G_PHVUL.007G161400 or G_PHVUL.007G036000 or G_PHVUL.007G097600 or G_PHVUL.007G177500 or G_PHVUL.007G220900 or G_PHVUL.007G061000 or G_PHVUL.007G105332 or G_PHVUL.007G033500 or G_PHVUL.007G268400 or G_PHVUL.007G014100 or G_PHVUL.007G042900 or G_PHVUL.007G067600 or G_PHVUL.007G243900 or G_PHVUL.001G163300 or G_PHVUL.007G015200 or G_PHVUL.007G197300 or G_PHVUL.007G205800 or G_PHVUL.001G072100 or G_PHVUL.001G212400 or G_PHVUL.001G255900 or G_PHVUL.001G055600 or G_PHVUL.001G160000 or G_PHVUL.001G196000 or G_PHVUL.001G198000 or G_PHVUL.001G249600 or G_PHVUL.001G043900 or G_PHVUL.001G059300 or G_PHVUL.001G180000 or G_PHVUL.001G233500 or G_PHVUL.001G216400 or G_PHVUL.001G244600 or G_PHVUL.001G255200 or G_PHVUL.001G027300 or G_PHVUL.001G056800 or G_PHVUL.001G176700 or G_PHVUL.001G050700 or G_PHVUL.001G260300 or G_PHVUL.001G013800 or G_PHVUL.001G120300 or G_PHVUL.001G231600 or G_PHVUL.001G176000 or G_PHVUL.001G199100 or G_PHVUL.001G073600 or G_PHVUL.001G143400 or G_PHVUL.001G157400 or G_PHVUL.001G206800 or G_PHVUL.001G023100 or G_PHVUL.001G228500 or G_PHVUL.001G257800 or G_PHVUL.001G003400 or G_PHVUL.001G023300 or G_PHVUL.001G045900 or G_PHVUL.001G045100 or G_PHVUL.001G116400 or G_PHVUL.001G060600 or G_PHVUL.001G208400 or G_PHVUL.001G233700 or G_PHVUL.001G254300 or G_PHVUL.001G249400 or G_PHVUL.001G197000 or G_PHVUL.001G257900 or G_PHVUL.001G254600 or G_PHVUL.006G017700 or G_PHVUL.006G043600 or G_PHVUL.006G066200 or G_PHVUL.L001674 or G_PHVUL.006G136600 or G_PHVUL.006G157200 or G_PHVUL.006G185900 or G_PHVUL.006G019600 or G_PHVUL.006G019700 or G_PHVUL.006G167200 or G_PHVUL.006G176600 or G_PHVUL.006G208700 or G_PHVUL.006G002500 or G_PHVUL.006G162000 or G_PHVUL.006G213500 or G_PHVUL.006G018000 or G_PHVUL.006G107800 or G_PHVUL.006G005100 or G_PHVUL.006G067600 or G_PHVUL.006G070100 or G_PHVUL.006G142100 or G_PHVUL.006G017800 or G_PHVUL.006G017900 or G_PHVUL.006G035700 or G_PHVUL.006G158500 or G_PHVUL.006G171900 or G_PHVUL.006G059224 or G_PHVUL.006G131900 or G_PHVUL.006G134900 or G_PHVUL.006G153600 or G_PHVUL.006G178800 or G_PHVUL.006G193700 or G_PHVUL.006G045000 or G_PHVUL.006G076000 or G_PHVUL.006G053700 or G_PHVUL.006G068700 or G_PHVUL.006G070000 or G_PHVUL.006G112600 or G_PHVUL.006G132000 or G_PHVUL.006G160100 or G_PHVUL.006G189200 or G_PHVUL.006G153500 or G_PHVUL.006G189400 or G_PHVUL.006G145000 or G_PHVUL.006G187200 or G_PHVUL.006G089200 or G_PHVUL.006G093800 or G_PHVUL.006G157100 or G_PHVUL.006G113500 or G_PHVUL.006G203900 or G_PHVUL.006G000700 or G_PHVUL.006G043800 or G_PHVUL.006G151600 or G_PHVUL.006G165300 or G_PHVUL.002G010800 or G_PHVUL.002G046400 or G_PHVUL.002G070200 or G_PHVUL.002G099600 or G_PHVUL.002G146600 or G_PHVUL.002G056400 or G_PHVUL.002G299600 or G_PHVUL.002G224601 or G_PHVUL.002G258600 or G_PHVUL.002G325200 or G_PHVUL.002G092600 or G_PHVUL.002G228600 or G_PHVUL.002G269500 or G_PHVUL.002G279100 or G_PHVUL.002G331800 or G_PHVUL.002G072000 or G_PHVUL.002G175000 or G_PHVUL.002G162800 or G_PHVUL.002G085200 or G_PHVUL.002G039400 or G_PHVUL.002G201000 or G_PHVUL.002G263200 or G_PHVUL.002G114900 or G_PHVUL.002G140300 or G_PHVUL.002G140850 or G_PHVUL.002G230550 or G_PHVUL.002G031400 or G_PHVUL.002G140200 or G_PHVUL.002G177300 or G_PHVUL.002G263000 or G_PHVUL.002G118000 or G_PHVUL.002G321300 or G_PHVUL.002G084300 or G_PHVUL.002G138550 or G_PHVUL.002G211600 or G_PHVUL.002G296004 or G_PHVUL.002G123800 or G_PHVUL.002G155000 or G_PHVUL.002G302700 or G_PHVUL.002G272400 or G_PHVUL.002G300500 or G_PHVUL.002G241800 or G_PHVUL.002G260500 or G_PHVUL.002G309300 or G_PHVUL.002G006400 or G_PHVUL.002G026100 or G_PHVUL.002G227800 or G_PHVUL.002G311800 or G_PHVUL.002G072700 or G_PHVUL.002G138700 or G_PHVUL.002G270300 or G_PHVUL.002G291800 or G_PHVUL.002G219800 or G_PHVUL.002G317800 or G_PHVUL.002G273900 or G_PHVUL.002G105800 or G_PHVUL.002G291400 or G_PHVUL.002G002700 or G_PHVUL.002G105100 or G_PHVUL.002G158800 or G_PHVUL.002G298300 or G_PHVUL.002G056100 or G_PHVUL.002G170900 or G_PHVUL.002G189200 or G_PHVUL.L001616 or G_PHVUL.L001620 or G_PHVUL.L004743 or G_PHVUL.L005143 or G_PHVUL.L007643 or G_PHVUL.L009743.
- a [protein]-L-lysine + a [HECT-type E3 ubiquitin transferase]-S-ubiquitinyl-L-cysteine <-> H+ + a [protein]-N6-monoubiquitinyl-L-lysine + a [HECT-type E3 ubiquitin transferase]-L-cysteine in the cytosol. RXN-15560 (EC 2.3.2.26), encoded by G_PHVUL.010G047100 or G_PHVUL.003G084200 or G_PHVUL.003G118500 or G_PHVUL.009G119700 or G_PHVUL.009G034900 or G_PHVUL.011G035200 or G_PHVUL.008G183200 or G_PHVUL.004G009400 or G_PHVUL.004G005500 or G_PHVUL.007G163400 or G_PHVUL.007G163300 or G_PHVUL.001G184300 or G_PHVUL.006G142800 or G_PHVUL.006G120900 or G_PHVUL.002G253200 or G_PHVUL.002G189700 or G_PHVUL.002G253100.
- an [E2 ubiquitin-conjugating enzyme]-S-ubiquitinyl-L-cysteine + a [HECT-type E3 ubiquitin transferase]-L-cysteine <-> an [E2 ubiquitin-conjugating enzyme]-L-cysteine + a [HECT-type E3 ubiquitin transferase]-S-ubiquitinyl-L-cysteine in the cytosol. RXN-15559 (EC 2.3.2.26), encoded by G_PHVUL.010G047100 or G_PHVUL.003G084200 or G_PHVUL.003G118500 or G_PHVUL.009G119700 or G_PHVUL.009G034900 or G_PHVUL.011G035200 or G_PHVUL.008G183200 or G_PHVUL.004G009400 or G_PHVUL.004G005500 or G_PHVUL.007G163400 or G_PHVUL.007G163300 or G_PHVUL.001G184300 or G_PHVUL.006G142800 or G_PHVUL.006G120900 or G_PHVUL.002G253200 or G_PHVUL.002G189700 or G_PHVUL.002G253100.
- an [E2 ubiquitin-conjugating enzyme]-L-cysteine + an [E1 ubiquitin-activating enzyme]-S-ubiquitinyl-L-cysteine <-> an [E2 ubiquitin-conjugating enzyme]-S-ubiquitinyl-L-cysteine + an [E1 ubiquitin-activating enzyme]-L-cysteine in the cytosol. RXN-15556 (EC 2.3.2.23), encoded by G_PHVUL.010G100200 or G_PHVUL.010G122800 or G_PHVUL.003G241600 or G_PHVUL.003G068500 or G_PHVUL.003G113800 or G_PHVUL.003G091500 or G_PHVUL.003G198300 or G_PHVUL.003G273300 or G_PHVUL.003G191900 or G_PHVUL.009G163400 or G_PHVUL.009G136900 or G_PHVUL.009G107200 or G_PHVUL.005G066900 or G_PHVUL.011G023800 or G_PHVUL.011G160100 or G_PHVUL.011G035500 or G_PHVUL.011G065400 or G_PHVUL.008G258500 or G_PHVUL.008G060900 or G_PHVUL.008G080800 or G_PHVUL.008G159300 or G_PHVUL.004G120300 or G_PHVUL.007G243500 or G_PHVUL.007G093700 or G_PHVUL.001G102600 or G_PHVUL.006G072200 or G_PHVUL.006G072111 or G_PHVUL.006G110100 or G_PHVUL.006G072122 or G_PHVUL.006G117400 or G_PHVUL.002G016300 or G_PHVUL.002G112300 or G_PHVUL.002G236000 or G_PHVUL.002G089400 or G_PHVUL.002G291200 or G_PHVUL.L004343.
- an [(E3-independent) E2 ubiquitin-conjugating enzyme]-L-cysteine + an [E1 ubiquitin-activating enzyme]-S-ubiquitinyl-L-cysteine <-> an [(E3-independent) E2 ubiquitin-conjugating enzyme]-S-ubiquitinyl-L-cysteine + an [E1 ubiquitin-activating enzyme]-L-cysteine in the cytosol. RXN-16314 (EC 2.3.2.24), encoded by G_PHVUL.003G115400 or G_PHVUL.003G115300 or G_PHVUL.003G020400 or G_PHVUL.005G072300 or G_PHVUL.011G157600 or G_PHVUL.007G270100 or G_PHVUL.007G018800 or G_PHVUL.001G193800 or G_PHVUL.006G185400 or G_PHVUL.002G320000 or G_PHVUL.002G233800 or G_PHVUL.002G183500.
- a [protein]-L-lysine + an [(E3-independent) E2 ubiquitin-conjugating enzyme]-S-ubiquitinyl-L-cysteine <-> H+ + a [protein]-N6-monoubiquitinyl-L-lysine + an [(E3-independent) E2 ubiquitin-conjugating enzyme]-L-cysteine in the cytosol. RXN-16313 (EC 2.3.2.24), encoded by G_PHVUL.003G115400 or G_PHVUL.003G115300 or G_PHVUL.003G020400 or G_PHVUL.005G072300 or G_PHVUL.011G157600 or G_PHVUL.007G270100 or G_PHVUL.007G018800 or G_PHVUL.001G193800 or G_PHVUL.006G185400 or G_PHVUL.002G320000 or G_PHVUL.002G233800 or G_PHVUL.002G183500.